PJ (cumbof/muODE): chitin degradation III (Serratia)
Organism: an organism or community that the file does not name
8 reactions and 8 genes.

reaction | equation | compartment | EC | gene rule | PMID
rxn00016_c0: chitobiose N-acetylglucosaminohydrolase | H2O + Chitobiose -> 2 N-Acetyl-D-glucosamine | cytosol | 3.2.1.52 | CP102285_1_1350 or CP102285_1_2258 or CP102285_1_2711 or CP102285_1_2741 or CP102285_1_3071 or CP102285_1_3271 or CP102285_1_648 or CP102285_1_867 | -
rxn02495_c0: beta-D-Galactosyl-1,4-beta-D-glucosylceramide N-acetylhexosaminohydrolase | H2O + GA2 -> LacCer + N-Acetyl-D-chondrosamine | cytosol | 3.2.1.52 | CP102285_1_1350 or CP102285_1_2258 or CP102285_1_2711 or CP102285_1_2741 or CP102285_1_3071 or CP102285_1_3271 or CP102285_1_648 or CP102285_1_867 | -
rxn02922_c0: Trihexosylceramide N-acetylhexosaminohydrolase | H2O + Globoside -> N-Acetyl-D-chondrosamine + Trihexosylceramide | cytosol | 3.2.1.52 | CP102285_1_1350 or CP102285_1_2258 or CP102285_1_2711 or CP102285_1_2741 or CP102285_1_3071 or CP102285_1_3271 or CP102285_1_648 or CP102285_1_867 | -
rxn06737_c0: N-Acetyl-D-galactosaminyl-(N-acetylneuraminyl)-D-galactosyl-D- glucosylceramide N-acetylhexosaminohydrolase | H2O + GM2 -> N-Acetyl-D-chondrosamine + GM3 | cytosol | 3.2.1.52 | CP102285_1_1350 or CP102285_1_2258 or CP102285_1_2711 or CP102285_1_2741 or CP102285_1_3071 or CP102285_1_3271 or CP102285_1_648 or CP102285_1_867 | -
rxn15005_c0: chitobiose N-acetylglucosaminohydrolase | H2O + Chitobiose -> 2 N-Acetyl-beta-D-glucosamine | cytosol | 3.2.1.52 | CP102285_1_1350 or CP102285_1_2258 or CP102285_1_2711 or CP102285_1_2741 or CP102285_1_3071 or CP102285_1_3271 or CP102285_1_648 or CP102285_1_867 | -
rxn15406_c0: beta-D-Galactosyl-1,4-beta-D-glucosylceramide N-acetylhexosaminohydrolase | H2O + GA2 -> LacCer + N-Acetyl-beta-D-galactosamine | cytosol | 3.2.1.52 | CP102285_1_1350 or CP102285_1_2258 or CP102285_1_2711 or CP102285_1_2741 or CP102285_1_3071 or CP102285_1_3271 or CP102285_1_648 or CP102285_1_867 | -
rxn15451_c0: Trihexosylceramide N-acetylhexosaminohydrolase | H2O + Globoside -> Trihexosylceramide + N-Acetyl-beta-D-galactosamine | cytosol | 3.2.1.52 | CP102285_1_1350 or CP102285_1_2258 or CP102285_1_2711 or CP102285_1_2741 or CP102285_1_3071 or CP102285_1_3271 or CP102285_1_648 or CP102285_1_867 | -
rxn15478_c0: N-Acetyl-D-galactosaminyl-(N-acetylneuraminyl)-D-galactosyl-D- glucosylceramide N-acetylhexosaminohydrolase | H2O + GM2 -> GM3 + N-Acetyl-beta-D-galactosamine | cytosol | 3.2.1.52 | CP102285_1_1350 or CP102285_1_2258 or CP102285_1_2711 or CP102285_1_2741 or CP102285_1_3071 or CP102285_1_3271 or CP102285_1_648 or CP102285_1_867 | -

Genes: CP102285_1_1350, CP102285_1_2258, CP102285_1_2711, CP102285_1_2741, CP102285_1_3071, CP102285_1_3271, CP102285_1_648, CP102285_1_867